A KEGG organism pathway
Organism: Candidatus Hodgkinia cicadicola TETUND2 (Prokaryotes > Bacteria > Alphaproteobacteria > Hodgkinia)
Projected from a reference pathway through KEGG orthologs, so not all of it need apply to this organism.

Genes
rpoB (HCTETUND2_001): DNA-directed RNA polymerase subunit beta [K03043; EC 2.7.7.6]
rpoC (HCTETUND2_002): DNA-directed RNA polymerase subunit beta' [K03046; EC 2.7.7.6]

This pathway is RNA polymerase - Candidatus Hodgkinia cicadicola TETUND2.
KEGG pathway hcd03020
Class: Genetic Information Processing > Transcription
